One subsystem of modelBMS (matthiaskoenig/cyfluxviz-toolbox), a genome-scale metabolic model of Escherichia coli str. K-12 substr. MG1655: 14 reactions and 15 genes.

reaction | equation | compartment | EC | gene rule | PMID
D-serine dehydrogenase | NADP+ + D-Serine ⇌ H+ + NADPH + 2-Aminomalonate semialdehyde | cytoplasm | - | ydfG | -
L-serine dehydrogenase | NADP+ + L-Serine ⇌ H+ + NADPH + 2-Aminomalonate semialdehyde | cytoplasm | 1.1.1.276 | ydfG | -
glycerate kinase | ATP + (R)-Glycerate → ADP + H+ + D-Glycerate 2-phosphate | cytoplasm | 2.7.1.165, 2.7.1.31 | garK | -
N-methyltryptophan oxidase | H2O + O2 + N-Methyltryptophan → Hydrogen peroxide + Formaldehyde + L-Tryptophan | cytoplasm | 1.5.3.2 | solA | -
phosphoglycerate dehydrogenase | NAD+ + 3-Phospho-D-glycerate → H+ + NADH + 3-Phosphohydroxypyruvate | cytoplasm | 1.1.1.95 | serA | -
phosphoserine transaminase | L-Glutamate + 3-Phosphohydroxypyruvate → 2-Oxoglutarate + O-Phospho-L-serine | cytoplasm | 2.6.1.52 | serC | -
phosphoserine phosphatase (L-serine) | H2O + O-Phospho-L-serine → Phosphate + L-Serine | cytoplasm | 3.1.3.3 | serB | -
glycine hydroxymethyltransferase, reversible | 5,6,7,8-Tetrahydrofolate + L-Serine ⇌ H2O + Glycine + 5,10-Methylenetetrahydrofolate | cytoplasm | 2.1.2.1 | glyA | -
glycine C-acetyltransferase | Acetyl-CoA + Glycine ⇌ CoA + L-2-Amino-3-oxobutanoate | cytoplasm | 2.3.1.29, 2.3.1.37 | kbl | -
L-serine deaminase | L-Serine → Ammonium + Pyruvate | cytoplasm | 4.3.1.15, 4.3.1.17, 4.3.1.19 | (tnaA) or (tdcG) or (sdaB) or (sdaA) | -
phospho-L-serine phosphatase (periplasmic) | H2O + O-Phospho-L-serine → Phosphate + L-Serine | periplasm | 3.1.3.3 | aphA | -
sarcosine oxidase | H2O + O2 + Sarcosine → Hydrogen peroxide + Glycine + Formaldehyde | cytoplasm | 1.5.3.1 | solA | -
D-serine deaminase | D-Serine → Ammonium + Pyruvate | cytoplasm | 4.3.1.18 | dsdA | -
L-threonine dehydrogenase | NAD+ + L-Threonine → H+ + NADH + L-2-Amino-3-oxobutanoate | cytoplasm | 1.1.1.103 | tdh | -

Genes: ydfG, glyA, kbl, garK, solA, serA, serC, serB, aphA, dsdA, tnaA, tdcG, sdaB, sdaA, tdh

Subsystem: Glycine and Serine Metabolism